# Cardiolipin Biosynthesis CL(15:0/i-17:0/18:0/20:0) (SMP0663671)

Organism: Rattus norvegicus
Category: Metabolite Pathway / Metabolic
Propagated by homology from SMP0223158

## Description
Cardiolipin (CL) is an important component of the inner mitochondrial membrane where it constitutes about 20% of the total lipid composition. It is essential for the optimal function of numerous enzymes that are involved in mitochondrial energy metabolism (Wikipedia). Cardiolipin biosynthesis occurs mainly in the mitochondria, but there also exists an alternative synthesis route for CDP-diacylglycerol that takes place in the endoplasmic reticulum. This second route may supplement this pathway. All membrane-localized enzymes are coloured dark green in the image. First, dihydroxyacetone phosphate (or glycerone phosphate) from glycolysis is used by the cytosolic enzyme glycerol-3-phosphate dehydrogenase [NAD(+)] to synthesize sn-glycerol 3-phosphate. Second, the mitochondrial outer membrane enzyme glycerol-3-phosphate acyltransferase esterifies an acyl-group to the sn-1 position of sn-glycerol 3-phosphate to form 1-acyl-sn-glycerol 3-phosphate (lysophosphatidic acid or LPA). Third, the enzyme 1-acyl-sn-glycerol-3-phosphate acyltransferase converts LPA into phosphatidic acid (PA or 1,2-diacyl-sn-glycerol 3-phosphate) by esterifying an acyl-group to the sn-2 position of the glycerol backbone. PA is then transferred to the inner mitochondrial membrane to continue cardiolipin synthesis. Fourth, magnesium-dependent phosphatidate cytidylyltransferase catalyzes the conversion of PA into CDP-diacylglycerol. Fifth, CDP-diacylglycerol--glycerol-3-phosphate 3-phosphatidyltransferase synthesizes phosphatidylglycerophosphate (PGP). Sixth, phosphatidylglycerophosphatase and protein-tyrosine phosphatase dephosphorylates PGP to form phosphatidylglycerol (PG). Last, cardiolipin synthase catalyzes the synthesis of cardiolipin by transferring a phosphatidyl group from a second CDP-diacylglycerol to PG. It requires a divalent metal cation cofactor.

## References
PMID 15057822, PMID 22673903, PMID 15489334, PMID 15632090